Biosynthesis of various plant secondary metabolites - Gordonia sp. YC-JH1
KEGG pathway goc00999
Organism: Gordonia sp. YC-JH1 (Prokaryotes > Bacteria > Actinomycetota > Gordonia)
Derived from the reference map by orthology, which does not show that the pathway is active here.
Class: Metabolism > Biosynthesis of other secondary metabolites

## Reactions
- L-Methionine => S-Adenosyl-L-methionine. Orthophosphate + Diphosphate + S-Adenosyl-L-methionine <=> ATP + L-Methionine + H2O (R00177, EC 2.5.1.6). Catalysed by S-adenosylmethionine synthetase: CXX93_13030.
- cis-beta-D-Glucosyl-2-hydroxycinnamate => cis-2-Hydroxycinnamate. cis-beta-D-Glucosyl-2-hydroxycinnamate + H2O <=> cis-2-Hydroxycinnamate + D-Glucose (R04998, EC 3.2.1.21). Catalysed by beta-glucosidase: CXX93_17330.
- 3-Dehydroshikimate => 3,5-Dehydroshikimate. 3-Dehydroshikimate + NADP+ <=> 3,5-Dehydroshikimate + NADPH + H+ (R12885, EC 1.1.1.25). Catalysed by shikimate dehydrogenase: CXX93_15505.
